mixed acid fermentation in an organism or community that the file does not name
Subsystem of sf301 (PaulineGHG/aucomana), a genome-scale metabolic model of an organism or community that the file does not name. It holds 16 reactions and 42 genes.

- ATP + acetate <=> ADP + acetyl phosphate in the cytosol. acetate kinase, encoded by (SF3155) or (SF2372) or (SF1859).
- phosphate + acetyl-CoA <=> acetyl phosphate + CoA in the cytosol. phosphotransacetylase, encoded by (SF2373) or (SF2586) or (SF2505).
- ethanol + NAD+ <=> acetaldehyde + NADH + H+ in the cytosol. alcohol dehydrogenase, encoded by (SF3627) or (SF1747) or (SF1240) or (SF0514).
- acetaldehyde + CoA + NAD+ <=> acetyl-CoA + NADH + H+ in the cytosol. acetaldehyde:NAD+ oxidoreductase (CoA-acetylating), encoded by SF1240.
- acetyl-CoA + H2O + oxaloacetate => citrate + CoA + H+ in the cytosol. citrate synthase, encoded by SF0577.
- citrate <=> cis-aconitate + H2O in the cytosol. aconitate hydrase B, encoded by (SF0892) or (SF0115) or (SF1280).
- cis-aconitate + H2O <=> D-threo-isocitrate in the cytosol. cis-aconitate hydratase, encoded by (SF0892) or (SF0115) or (SF1280).
- D-threo-isocitrate + NADP+ <=> 2-oxoglutarate + CO2 + NADPH in the cytosol. isocitrate dehydrogenase, encoded by SF1155.
- formate + acetyl-CoA <=> pyruvate + CoA in the cytosol. probable formate acetyltransferase 3, encoded by (SF0773) or (SF0898) or (SF3154) or (SF4028) or (SF2641).
- (R)-lactate + NAD+ <=> pyruvate + NADH + H+ in the cytosol. fermentative D-lactate dehydrogenase, encoded by (SF2218) or (SF1814).
- H+ + formate => CO2 + H2 in the cytosol. large subunit of hydrogenase 3 (part of FHL complex), encoded by (SF2740) or (SF2741) or (SF2739) or (SF2530 and SF2738) or (SF2738) or (SF2533).
- (S)-malate <=> H2O + fumarate in the cytosol. fumarase B, fumarate hydratase Class I, encoded by (SF4101) or (SF1634) or (SF1635).
- a menaquinol + fumarate <=> a menaquinone + succinate in the cytosol. fumarate reductase, anaerobic, encoded by (SF4309) or (SF4311) or (SF4312) or (SF4310).
- (S)-malate + NAD+ <=> oxaloacetate + NADH + H+ in the cytosol. malate dehydrogenase, encoded by (SF3276) or (SF1746) or (SF0751) or (SF3619).
- phosphoenolpyruvate + hydrogencarbonate => phosphate + oxaloacetate in the cytosol. phosphoenolpyruvate carboxylase, encoded by SF4033.
- H+ + phosphoenolpyruvate + ADP => ATP + pyruvate in the cytosol. pyruvate kinase I, encoded by (SF1864) or (SF1705).

Genes: SF1240, SF3155, SF2372, SF1859, SF0892, SF0115, SF1280, SF3627, SF1747, SF0514, SF0577, SF2218, SF1814, SF2740, SF2741, SF2739, SF2530, SF2738, SF2533, SF4101, SF1634, SF1635, SF1155, SF3276, SF1746, SF0751, SF3619, SF4033, SF1864, SF1705, SF2373, SF2586, SF2505, SF0773, SF0898, SF3154, SF4028, SF2641, SF4309, SF4311, SF4312, SF4310